detoxification of reactive carbonyls in chloroplasts in an organism or community that the file does not name
Subsystem of Leptolyngbya_sp.O-77 (paromita98/RECONSTRUCTION-OF-GENOME-SCALE-METABOLIC-MODEL), a genome-scale metabolic model of an organism or community that the file does not name. It holds 5 reactions and 1 gene.

reaction | equation | compartment | EC | gene rule | PMID
rxn00536_c0: Ethanol:NADP+ oxidoreductase | NADP + Ethanol <-> H+ + NADPH + Acetaldehyde | cytosol | 1.1.1.2 | NZ_AP017367_1_4647411_4644808 | -
rxn00763_c0: Glycerol:NAD+ oxidoreductase | NAD + Glycerol <-> H+ + NADH + D-Glyceraldehyde | cytosol | 1.1.1.1 | NZ_AP017367_1_4647411_4644808 | -
rxn00765_c0: Glycerol:NADP+ oxidoreductase | NADP + Glycerol <-> H+ + NADPH + D-Glyceraldehyde | cytosol | 1.1.1.2 | NZ_AP017367_1_4647411_4644808 | -
rxn01939_c0: indole-3-ethanol:NADP+ oxidoreductase | NADP + Tryptophol <-> H+ + NADPH + Indoleacetaldehyde | cytosol | 1.1.1.2 | NZ_AP017367_1_4647411_4644808 | -
rxn03546_c0: 6-Hydroxyhexanoate:NADP+ oxidoreductase | NADP + 6-Hydroxyhexanoate <-> H+ + NADPH + 6-Oxohexanoate | cytosol | 1.1.1.2 | NZ_AP017367_1_4647411_4644808 | -